One subsystem of KBase model GCF_000090965.1, a genome-scale metabolic model of Buchnera aphidicola BCc: 5 reactions and 2 genes.
The model file names no subsystems; reactions are grouped by the subsystem or pathway that their identifiers have in BiGG, VMH, KEGG or MetaCyc, so a group may be only a fragment of its pathway.

1. L-glutamate 5-semialdehyde dehydratase (spontaneous)
   L-Glutamate5-semialdehyde → H2O + H+ + 1-Pyrroline-5-carboxylate  (cytosol)

2. L-Proline:NADP+ 5-oxidoreductase, EC 1.5.1.2
   NADPH + 2 H+ + 1-Pyrroline-5-carboxylate → NADP + L-Proline  (cytosol)

3. ATP:N-acetyl-L-glutamate 5-phosphotransferase, EC 2.7.2.8
   ATP + N-Acetyl-L-glutamate ⇌ ADP + n-acetylglutamyl-phosphate  (cytosol)
   Genes: BCC_RS02045

4. Carbamoyl-phosphate:L-ornithine carbamoyltransferase, EC 2.1.3.3
   Ornithine + Carbamoylphosphate → Phosphate + H+ + Citrulline  (cytosol)
   Genes: BCC_RS01165

5. L-ornithine carboxy-lyase (putrescine-forming), EC 4.1.1.17
   Ornithine + H+ → CO2 + Putrescine  (cytosol)

Genes: BCC_RS02045, BCC_RS01165

Subsystem: Arginine and proline metabolism